Coenzyme A Biosynthesis in Methylobacillus flagellatus KT
Subsystem of Methylobacillus_flagellatus_KT_SEED_model (yw595/SEED), a genome-scale metabolic model of Methylobacillus flagellatus KT. It holds 10 reactions and 8 genes.

1. 5,10-Methylenetetrahydrofolate:3-methyl-2-oxobutanoate (rxn00912), EC 2.1.2.11
   H2O + 3-Methyl-2-oxobutanoate + 5-10-Methylenetetrahydrofolate <-> Tetrahydrofolate + 2-Dehydropantoate  (cytosol)
   Genes: peg.593

2. (R)-Pantoate:NADP+ 2-oxidoreductase (rxn01790), EC 1.1.1.169
   NADP + Pantoate <-> NADPH + H+ + 2-Dehydropantoate  (cytosol)
   Genes: peg.2145

3. L-Aspartate 1-carboxy-lyase (rxn00346), EC 4.1.1.15
   L-Aspartate + H+ -> CO2 + beta-Alanine  (cytosol)
   Genes: peg.590

4. (R)-Pantoate:beta-alanine ligase (AMP-forming) (rxn01791), EC 6.3.2.1
   ATP + beta-Alanine + Pantoate -> PPi + AMP + PAN  (cytosol)
   Genes: peg.592

5. ATP:pantothenate 4'-phosphotransferase (rxn12510), EC 2.7.1.33
   ATP + PAN <-> ADP + 4-phosphopantothenate  (cytosol)
   Genes: peg.2103

6. (R)-4'-Phosphopantothenate:L-cysteine ligase (rxn12512), EC 6.3.2.5
   ATP + L-Cysteine + 4-phosphopantothenate -> PPi + AMP + (R)-4'-Phosphopantothenoyl-L-cysteine  (cytosol)
   Genes: peg.314

7. N-[(R)-4'-Phosphopantothenoyl]-L-cysteine carboxy-lyase (rxn02341), EC 4.1.1.36
   H+ + (R)-4'-Phosphopantothenoyl-L-cysteine -> CO2 + Phosphopantetheine  (cytosol)
   Genes: peg.314

8. ATP:pantetheine-4'-phosphate adenylyltransferase (rxn02175), EC 2.7.7.3
   ATP + Phosphopantetheine <-> PPi + Dephospho-CoA  (cytosol)
   Genes: peg.741

9. ATP:dephospho-CoA 3'-phosphotransferase (rxn00100), EC 2.7.1.24
   ATP + Dephospho-CoA -> ADP + CoA  (cytosol)
   Genes: peg.2246

10. phosphopantothenate-cysteine ligase (rxn09177), EC 6.3.2.5
   CTP + L-Cysteine + 4-phosphopantothenate -> PPi + CMP + (R)-4'-Phosphopantothenoyl-L-cysteine  (cytosol)
   Genes: peg.314